Lysine biosynthesis in Arabidopsis thaliana
Subsystem of athaliana_plastidial_thylakoid_052324 (samseaver/omic_amn_mm), a genome-scale metabolic model of Arabidopsis thaliana. It holds 5 reactions and 8 genes.
The model file names no subsystems; reactions are grouped by the subsystem or pathway that their identifiers have in BiGG, VMH, KEGG or MetaCyc, so a group may be only a fragment of its pathway.

1. LL-2,6-Diaminoheptanedioate 2-epimerase (rxn01974_d0), EC 5.1.1.7
   LL-2,6-Diaminopimelate <=> meso-2,6-Diaminopimelate  (d0)
   Genes: AT3G53580

2. meso-2,6-Diaminoheptanedioate carboxy-lyase (rxn00313_d0), EC 4.1.1.20
   meso-2,6-Diaminopimelate + H+ => L-Lysine + CO2  (d0)
   Genes: AT3G14390 or AT5G11880

3. LL-2,6-diaminoheptanedioate:2-oxoglutarate aminotransferase (rxn07441_d0), EC 2.6.1.83
   2-Oxoglutarate + LL-2,6-Diaminopimelate <=> H2O + L-Glutamate + H+ + tetrahydrodipicolinate  (d0)
   Genes: ALD1 or AGD2

4. 2,3,4,5-Tetrahydrodipicolinate:NAD+ oxidoreductase (rxn02928_d0), EC 1.3.1.26
   tetrahydrodipicolinate + NAD <=> NADH + H+ + Dihydrodipicolinate  (d0)
   Genes: AT2G44040 or AT3G59890 or CRR1

5. 2,3,4,5-Tetrahydrodipicolinate:NADP+ oxidoreductase (rxn02929_d0), EC 1.3.1.26
   NADP + tetrahydrodipicolinate <=> NADPH + H+ + Dihydrodipicolinate  (d0)
   Genes: AT2G44040 or AT3G59890 or CRR1